Cysteine and methionine metabolism in an organism or community that the file does not name
Subsystem of Tepidimicrobiaceae_MAG_12__testmultiplegenomes_RAST_fbamodel_SEED_model (TheMEMOLab/SalmonMicrobialGenomeAtlas_SMGA), a genome-scale metabolic model of an organism or community that the file does not name. It holds 7 reactions and 8 genes.
The model file names no subsystems; reactions are grouped by the subsystem or pathway that their identifiers have in BiGG, VMH, KEGG or MetaCyc, so a group may be only a fragment of its pathway.

reaction | equation | compartment | EC | gene rule | PMID
acetyl CoA L serine O acetyltransferase | Acetyl-CoA + L-Serine => CoA + O-Acetyl-L-serine | cytosol_0 | 2.3.1.30 | Tepidimicrobiaceae_MAG_12__testmultiplegenomes.RAST.CDS.1217 | -
O3 acetyl L serine hydrogen sulfide 2 amino 2 carboxyethyltransferase | H2S + O-Acetyl-L-serine => Acetate + L-Cysteine | cytosol_0 | 2.5.1.47, 2.5.1.65 | Tepidimicrobiaceae_MAG_12__testmultiplegenomes.RAST.CDS.1216 | -
L-Cysteine:2-oxoglutarate aminotransferase | 2-Oxoglutarate + L-Cysteine <=> L-Glutamate + Mercaptopyruvate | cytosol_0 | 2.6.1.1, 2.6.1.3 | Tepidimicrobiaceae_MAG_12__testmultiplegenomes.RAST.CDS.112 or Tepidimicrobiaceae_MAG_12__testmultiplegenomes.RAST.CDS.1331 | -
S adenosyl L methionine carboxy lyase 5 deoxy 5 adenosyl3 aminopropylmethylsulfonium forming | S-Adenosyl-L-methionine + H+ => CO2 + S-Adenosylmethioninamine | cytosol_0 | 4.1.1.50 | Tepidimicrobiaceae_MAG_12__testmultiplegenomes.RAST.CDS.483 | -
S-Adenosyl-L-homocysteine hydrolase | H2O + S-Adenosyl-homocysteine => Adenosine + Homocysteine | cytosol_0 | 3.3.1.1 | unknown gene | -
5-Methyltetrahydrofolate:L-homocysteine S-methyltransferase | Homocysteine + 5-Methyltetrahydrofolate <=> L-Methionine + Tetrahydrofolate | cytosol_0 | 2.1.1.13 | Tepidimicrobiaceae_MAG_12__testmultiplegenomes.RAST.CDS.423 | -
L-methionine:oxidized-thioredoxin S-oxidoreductase | H2O + L-Methionine + trdox <=> L-Methionine S-oxide + trdrd | cytosol_0 | 1.8.4.13, 1.8.4.14 | Tepidimicrobiaceae_MAG_12__testmultiplegenomes.RAST.CDS.974 or Tepidimicrobiaceae_MAG_12__testmultiplegenomes.RAST.CDS.793 | -

Genes: Tepidimicrobiaceae_MAG_12__testmultiplegenomes.RAST.CDS.1217, Tepidimicrobiaceae_MAG_12__testmultiplegenomes.RAST.CDS.1216, Tepidimicrobiaceae_MAG_12__testmultiplegenomes.RAST.CDS.112, Tepidimicrobiaceae_MAG_12__testmultiplegenomes.RAST.CDS.1331, Tepidimicrobiaceae_MAG_12__testmultiplegenomes.RAST.CDS.974, Tepidimicrobiaceae_MAG_12__testmultiplegenomes.RAST.CDS.793, Tepidimicrobiaceae_MAG_12__testmultiplegenomes.RAST.CDS.423, Tepidimicrobiaceae_MAG_12__testmultiplegenomes.RAST.CDS.483